One subsystem of Clostridium_tyrobutyricum_UC7086_SEED_model (marcelo-nd/bacarena_DF), a genome-scale metabolic model of Clostridium tyrobutyricum UC7086: 9 reactions and 6 genes.
The model file names no subsystems; reactions are grouped by the subsystem or pathway that their identifiers have in BiGG, VMH, KEGG or MetaCyc, so a group may be only a fragment of its pathway.

- H2O + NAD + 3-Methylsalicylaldehyde <=> NADH + 2 H+ + 3-Methylsalicylate in the cytosol_0. rxn04723 (EC 1.2.1.-), encoded by fig|1212547.3.peg.785.
- Fumarate + 2-Methylnaphthalene => Naphthyl-2-methyl-succinic acid in the cytosol_0. rxn04712 (EC 4.1.99.-), encoded by fig|1212547.3.peg.634.
- Succinyl-CoA + Naphthyl-2-methyl-succinic acid <=> Succinate + Naphthyl-2-methyl-succinyl-CoA in the cytosol_0. rxn04713 (EC 2.8.3.-), encoded by unknown gene and (fig|1212547.3.peg.702 or fig|1212547.3.peg.1425).
- NAD + (2-Naphthyl)methanol <=> NADH + H+ + 2-Naphthaldehyde in the cytosol_0. 2 naphthylmethanol NAD oxidoreductase (EC 1.1.1.1), encoded by fig|1212547.3.peg.625 or fig|1212547.3.peg.1013.
- H2O + NAD + 2-Naphthaldehyde <=> NADH + 2 H+ + 2-Naphthoic acid in the cytosol_0. rxn04737 (EC 1.2.1.-), encoded by fig|1212547.3.peg.785.
- H2O + NAD + Salicylaldehyde <=> NADH + 2 H+ + SALC in the cytosol_0. salicylaldehyde:NAD+ oxidoreductase (EC 1.2.1.-, 1.2.1.65), encoded by fig|1212547.3.peg.785.
- NAD + 1-Naphthalenemethanol <=> NADH + H+ + 1-Naphthaldehyde in the cytosol_0. 1 hydroxymethylnaphthalene NAD oxidoreductase (EC 1.1.1.1), encoded by fig|1212547.3.peg.625 or fig|1212547.3.peg.1013.
- H2O + NAD + 1-Naphthaldehyde <=> NADH + 2 H+ + 1-Naphthoic acid in the cytosol_0. rxn04727 (EC 1.2.1.-), encoded by fig|1212547.3.peg.785.
- H2O + NAD + 4-Hydroxymethylsalicylaldehyde <=> NADH + 2 H+ + 4-Hydroxymethylsalicylate in the cytosol_0. rxn04744 (EC 1.2.1.-), encoded by fig|1212547.3.peg.785.

Genes: fig|1212547.3.peg.702, fig|1212547.3.peg.1425, fig|1212547.3.peg.785, fig|1212547.3.peg.634, fig|1212547.3.peg.625, fig|1212547.3.peg.1013

Subsystem: Naphthalene degradation